Diacylglycerol O-acyltransferase (Diacylglycerol O-acyltransferase 1, DGAT1, UniProt O75907) (part 80 of 91)

Organism: Homo sapiens

Reactions catalysed:
DG(i-19:0/i-24:0/0:0) + Lauroyl-CoA => TG(i-19:0/i-24:0/12:0) + Coenzyme A
DG(i-19:0/i-24:0/0:0) + Tridecanoyl-CoA => TG(i-19:0/i-24:0/13:0) + Coenzyme A
DG(i-19:0/i-24:0/0:0) + Tetradecanoyl-CoA  => TG(i-19:0/i-24:0/14:0) + Coenzyme A
DG(i-19:0/i-24:0/0:0) + Pentadecanoyl-CoA => TG(i-19:0/i-24:0/15:0) + Coenzyme A
DG(i-19:0/i-24:0/0:0) + Palmityl-CoA => TG(i-19:0/i-24:0/16:0) + Coenzyme A
DG(i-19:0/i-24:0/0:0) + Heptadecanoyl-CoA => TG(i-19:0/i-24:0/17:0) + Coenzyme A
DG(i-19:0/i-24:0/0:0) + Stearoyl-CoA => TG(i-19:0/i-24:0/18:0) + Coenzyme A
DG(i-19:0/i-24:0/0:0) + Nonadecanoyl-CoA => TG(i-19:0/i-24:0/19:0) + Coenzyme A
DG(i-19:0/i-24:0/0:0) + Eicosanoyl-CoA => TG(i-19:0/i-24:0/20:0) + Coenzyme A
DG(i-19:0/i-24:0/0:0) + Heneicosanoyl-CoA => TG(i-19:0/i-24:0/21:0) + Coenzyme A
DG(i-19:0/i-24:0/0:0) + Docosanoyl-CoA => TG(i-19:0/i-24:0/22:0) + Coenzyme A
DG(i-19:0/i-24:0/0:0) + Octanoyl-CoA => TG(i-19:0/i-24:0/8:0) + Coenzyme A
DG(i-19:0/i-24:0/0:0) + Anteisotridecanoyl-CoA => TG(i-19:0/i-24:0/a-13:0) + Coenzyme A
DG(i-19:0/i-24:0/0:0) + Anteisopentadecanoyl-CoA => TG(i-19:0/i-24:0/a-15:0) + Coenzyme A
DG(i-19:0/i-24:0/0:0) + Anteisoheptadecanoyl-CoA => TG(i-19:0/i-24:0/a-17:0) + Coenzyme A
DG(i-19:0/i-24:0/0:0) + Anteisoheneicosanoyl-CoA => TG(i-19:0/i-24:0/a-21:0) + Coenzyme A
DG(i-19:0/i-24:0/0:0) + Anteisopentacosanoyl-CoA => TG(i-19:0/i-24:0/a-25:0) + Coenzyme A
DG(i-19:0/i-24:0/0:0) + Isododecanoyl-CoA => TG(i-19:0/i-24:0/i-12:0) + Coenzyme A
DG(i-19:0/i-24:0/0:0) + Isotridecanoyl-CoA => TG(i-19:0/i-24:0/i-13:0) + Coenzyme A
DG(i-19:0/i-24:0/0:0) + Isotetradecanoyl-CoA => TG(i-19:0/i-24:0/i-14:0) + Coenzyme A
DG(i-19:0/i-24:0/0:0) + Isopentadecanoyl-CoA => TG(i-19:0/i-24:0/i-15:0) + Coenzyme A
DG(i-19:0/i-24:0/0:0) + Isohexadecanoyl-CoA => TG(i-19:0/i-24:0/i-16:0) + Coenzyme A
DG(i-19:0/i-24:0/0:0) + Isoheptadecanoyl-CoA => TG(i-19:0/i-24:0/i-17:0) + Coenzyme A
DG(i-19:0/i-24:0/0:0) + Isooctadecanoyl-CoA => TG(i-19:0/i-24:0/i-18:0) + Coenzyme A
DG(i-19:0/i-24:0/0:0) + Isoeicosanoyl-CoA => TG(i-19:0/i-24:0/i-20:0) + Coenzyme A
DG(i-19:0/i-24:0/0:0) + Isoheneicosanoyl-CoA => TG(i-19:0/i-24:0/i-21:0) + Coenzyme A
DG(i-19:0/i-24:0/0:0) + Isodocosanoyl-CoA => TG(i-19:0/i-24:0/i-22:0) + Coenzyme A
DG(i-19:0/i-24:0/0:0) + Isotetracosanoyl-CoA => TG(i-19:0/i-24:0/i-24:0) + Coenzyme A
DG(i-20:0/10:0/0:0) + Decanoyl-CoA => TG(i-20:0/10:0/10:0) + Coenzyme A
DG(i-20:0/10:0/0:0) + Lauroyl-CoA => TG(i-20:0/10:0/12:0) + Coenzyme A
DG(i-20:0/10:0/0:0) + Tridecanoyl-CoA => TG(i-20:0/10:0/13:0) + Coenzyme A
DG(i-20:0/10:0/0:0) + Tetradecanoyl-CoA  => TG(i-20:0/10:0/14:0) + Coenzyme A
DG(i-20:0/10:0/0:0) + Pentadecanoyl-CoA => TG(i-20:0/10:0/15:0) + Coenzyme A
DG(i-20:0/10:0/0:0) + Palmityl-CoA => TG(i-20:0/10:0/16:0) + Coenzyme A
DG(i-20:0/10:0/0:0) + Heptadecanoyl-CoA => TG(i-20:0/10:0/17:0) + Coenzyme A
DG(i-20:0/10:0/0:0) + Stearoyl-CoA => TG(i-20:0/10:0/18:0) + Coenzyme A
DG(i-20:0/10:0/0:0) + Nonadecanoyl-CoA => TG(i-20:0/10:0/19:0) + Coenzyme A
DG(i-20:0/10:0/0:0) + Eicosanoyl-CoA => TG(i-20:0/10:0/20:0) + Coenzyme A
DG(i-20:0/10:0/0:0) + Heneicosanoyl-CoA => TG(i-20:0/10:0/21:0) + Coenzyme A
DG(i-20:0/10:0/0:0) + Docosanoyl-CoA => TG(i-20:0/10:0/22:0) + Coenzyme A
DG(i-20:0/10:0/0:0) + Octanoyl-CoA => TG(i-20:0/10:0/8:0) + Coenzyme A
DG(i-20:0/10:0/0:0) + Anteisotridecanoyl-CoA => TG(i-20:0/10:0/a-13:0) + Coenzyme A
DG(i-20:0/10:0/0:0) + Anteisopentadecanoyl-CoA => TG(i-20:0/10:0/a-15:0) + Coenzyme A
DG(i-20:0/10:0/0:0) + Anteisoheptadecanoyl-CoA => TG(i-20:0/10:0/a-17:0) + Coenzyme A
DG(i-20:0/10:0/0:0) + Anteisoheneicosanoyl-CoA => TG(i-20:0/10:0/a-21:0) + Coenzyme A
DG(i-20:0/10:0/0:0) + Anteisopentacosanoyl-CoA => TG(i-20:0/10:0/a-25:0) + Coenzyme A
DG(i-20:0/10:0/0:0) + Isododecanoyl-CoA => TG(i-20:0/10:0/i-12:0) + Coenzyme A
DG(i-20:0/10:0/0:0) + Isotridecanoyl-CoA => TG(i-20:0/10:0/i-13:0) + Coenzyme A
DG(i-20:0/10:0/0:0) + Isotetradecanoyl-CoA => TG(i-20:0/10:0/i-14:0) + Coenzyme A
DG(i-20:0/10:0/0:0) + Isopentadecanoyl-CoA => TG(i-20:0/10:0/i-15:0) + Coenzyme A
DG(i-20:0/10:0/0:0) + Isohexadecanoyl-CoA => TG(i-20:0/10:0/i-16:0) + Coenzyme A
DG(i-20:0/10:0/0:0) + Isoheptadecanoyl-CoA => TG(i-20:0/10:0/i-17:0) + Coenzyme A
DG(i-20:0/10:0/0:0) + Isooctadecanoyl-CoA => TG(i-20:0/10:0/i-18:0) + Coenzyme A
DG(i-20:0/10:0/0:0) + Isononadecanoyl-CoA => TG(i-20:0/10:0/i-19:0) + Coenzyme A
DG(i-20:0/10:0/0:0) + Isoheneicosanoyl-CoA => TG(i-20:0/10:0/i-21:0) + Coenzyme A
DG(i-20:0/10:0/0:0) + Isodocosanoyl-CoA => TG(i-20:0/10:0/i-22:0) + Coenzyme A
DG(i-20:0/10:0/0:0) + Isotetracosanoyl-CoA => TG(i-20:0/10:0/i-24:0) + Coenzyme A
DG(i-20:0/12:0/0:0) + Decanoyl-CoA => TG(i-20:0/12:0/10:0) + Coenzyme A
DG(i-20:0/12:0/0:0) + Lauroyl-CoA => TG(i-20:0/12:0/12:0) + Coenzyme A
DG(i-20:0/12:0/0:0) + Tridecanoyl-CoA => TG(i-20:0/12:0/13:0) + Coenzyme A
DG(i-20:0/12:0/0:0) + Tetradecanoyl-CoA  => TG(i-20:0/12:0/14:0) + Coenzyme A
DG(i-20:0/12:0/0:0) + Pentadecanoyl-CoA => TG(i-20:0/12:0/15:0) + Coenzyme A
DG(i-20:0/12:0/0:0) + Palmityl-CoA => TG(i-20:0/12:0/16:0) + Coenzyme A
DG(i-20:0/12:0/0:0) + Heptadecanoyl-CoA => TG(i-20:0/12:0/17:0) + Coenzyme A
DG(i-20:0/12:0/0:0) + Stearoyl-CoA => TG(i-20:0/12:0/18:0) + Coenzyme A
DG(i-20:0/12:0/0:0) + Nonadecanoyl-CoA => TG(i-20:0/12:0/19:0) + Coenzyme A
DG(i-20:0/12:0/0:0) + Eicosanoyl-CoA => TG(i-20:0/12:0/20:0) + Coenzyme A
DG(i-20:0/12:0/0:0) + Heneicosanoyl-CoA => TG(i-20:0/12:0/21:0) + Coenzyme A
DG(i-20:0/12:0/0:0) + Docosanoyl-CoA => TG(i-20:0/12:0/22:0) + Coenzyme A
DG(i-20:0/12:0/0:0) + Octanoyl-CoA => TG(i-20:0/12:0/8:0) + Coenzyme A
DG(i-20:0/12:0/0:0) + Anteisotridecanoyl-CoA => TG(i-20:0/12:0/a-13:0) + Coenzyme A
DG(i-20:0/12:0/0:0) + Anteisopentadecanoyl-CoA => TG(i-20:0/12:0/a-15:0) + Coenzyme A
DG(i-20:0/12:0/0:0) + Anteisoheptadecanoyl-CoA => TG(i-20:0/12:0/a-17:0) + Coenzyme A
DG(i-20:0/12:0/0:0) + Anteisoheneicosanoyl-CoA => TG(i-20:0/12:0/a-21:0) + Coenzyme A
DG(i-20:0/12:0/0:0) + Anteisopentacosanoyl-CoA => TG(i-20:0/12:0/a-25:0) + Coenzyme A
DG(i-20:0/12:0/0:0) + Isododecanoyl-CoA => TG(i-20:0/12:0/i-12:0) + Coenzyme A
DG(i-20:0/12:0/0:0) + Isotridecanoyl-CoA => TG(i-20:0/12:0/i-13:0) + Coenzyme A
DG(i-20:0/12:0/0:0) + Isotetradecanoyl-CoA => TG(i-20:0/12:0/i-14:0) + Coenzyme A
DG(i-20:0/12:0/0:0) + Isopentadecanoyl-CoA => TG(i-20:0/12:0/i-15:0) + Coenzyme A
DG(i-20:0/12:0/0:0) + Isohexadecanoyl-CoA => TG(i-20:0/12:0/i-16:0) + Coenzyme A
DG(i-20:0/12:0/0:0) + Isoheptadecanoyl-CoA => TG(i-20:0/12:0/i-17:0) + Coenzyme A
DG(i-20:0/12:0/0:0) + Isooctadecanoyl-CoA => TG(i-20:0/12:0/i-18:0) + Coenzyme A
DG(i-20:0/12:0/0:0) + Isononadecanoyl-CoA => TG(i-20:0/12:0/i-19:0) + Coenzyme A
DG(i-20:0/12:0/0:0) + Isoheneicosanoyl-CoA => TG(i-20:0/12:0/i-21:0) + Coenzyme A
DG(i-20:0/12:0/0:0) + Isodocosanoyl-CoA => TG(i-20:0/12:0/i-22:0) + Coenzyme A
DG(i-20:0/12:0/0:0) + Isotetracosanoyl-CoA => TG(i-20:0/12:0/i-24:0) + Coenzyme A
DG(i-20:0/13:0/0:0) + Decanoyl-CoA => TG(i-20:0/13:0/10:0) + Coenzyme A
DG(i-20:0/13:0/0:0) + Lauroyl-CoA => TG(i-20:0/13:0/12:0) + Coenzyme A
DG(i-20:0/13:0/0:0) + Tridecanoyl-CoA => TG(i-20:0/13:0/13:0) + Coenzyme A
DG(i-20:0/13:0/0:0) + Tetradecanoyl-CoA  => TG(i-20:0/13:0/14:0) + Coenzyme A
DG(i-20:0/13:0/0:0) + Pentadecanoyl-CoA => TG(i-20:0/13:0/15:0) + Coenzyme A
DG(i-20:0/13:0/0:0) + Palmityl-CoA => TG(i-20:0/13:0/16:0) + Coenzyme A
DG(i-20:0/13:0/0:0) + Heptadecanoyl-CoA => TG(i-20:0/13:0/17:0) + Coenzyme A
DG(i-20:0/13:0/0:0) + Stearoyl-CoA => TG(i-20:0/13:0/18:0) + Coenzyme A
DG(i-20:0/13:0/0:0) + Nonadecanoyl-CoA => TG(i-20:0/13:0/19:0) + Coenzyme A
DG(i-20:0/13:0/0:0) + Eicosanoyl-CoA => TG(i-20:0/13:0/20:0) + Coenzyme A
DG(i-20:0/13:0/0:0) + Heneicosanoyl-CoA => TG(i-20:0/13:0/21:0) + Coenzyme A
DG(i-20:0/13:0/0:0) + Docosanoyl-CoA => TG(i-20:0/13:0/22:0) + Coenzyme A
DG(i-20:0/13:0/0:0) + Octanoyl-CoA => TG(i-20:0/13:0/8:0) + Coenzyme A
DG(i-20:0/13:0/0:0) + Anteisotridecanoyl-CoA => TG(i-20:0/13:0/a-13:0) + Coenzyme A
DG(i-20:0/13:0/0:0) + Anteisopentadecanoyl-CoA => TG(i-20:0/13:0/a-15:0) + Coenzyme A
DG(i-20:0/13:0/0:0) + Anteisoheptadecanoyl-CoA => TG(i-20:0/13:0/a-17:0) + Coenzyme A
DG(i-20:0/13:0/0:0) + Anteisoheneicosanoyl-CoA => TG(i-20:0/13:0/a-21:0) + Coenzyme A
DG(i-20:0/13:0/0:0) + Anteisopentacosanoyl-CoA => TG(i-20:0/13:0/a-25:0) + Coenzyme A
DG(i-20:0/13:0/0:0) + Isododecanoyl-CoA => TG(i-20:0/13:0/i-12:0) + Coenzyme A
DG(i-20:0/13:0/0:0) + Isotridecanoyl-CoA => TG(i-20:0/13:0/i-13:0) + Coenzyme A
DG(i-20:0/13:0/0:0) + Isotetradecanoyl-CoA => TG(i-20:0/13:0/i-14:0) + Coenzyme A
DG(i-20:0/13:0/0:0) + Isopentadecanoyl-CoA => TG(i-20:0/13:0/i-15:0) + Coenzyme A
DG(i-20:0/13:0/0:0) + Isohexadecanoyl-CoA => TG(i-20:0/13:0/i-16:0) + Coenzyme A
DG(i-20:0/13:0/0:0) + Isoheptadecanoyl-CoA => TG(i-20:0/13:0/i-17:0) + Coenzyme A
DG(i-20:0/13:0/0:0) + Isooctadecanoyl-CoA => TG(i-20:0/13:0/i-18:0) + Coenzyme A
DG(i-20:0/13:0/0:0) + Isononadecanoyl-CoA => TG(i-20:0/13:0/i-19:0) + Coenzyme A
DG(i-20:0/13:0/0:0) + Isoheneicosanoyl-CoA => TG(i-20:0/13:0/i-21:0) + Coenzyme A
DG(i-20:0/13:0/0:0) + Isodocosanoyl-CoA => TG(i-20:0/13:0/i-22:0) + Coenzyme A
DG(i-20:0/13:0/0:0) + Isotetracosanoyl-CoA => TG(i-20:0/13:0/i-24:0) + Coenzyme A
DG(i-20:0/14:0/0:0) + Decanoyl-CoA => TG(i-20:0/14:0/10:0) + Coenzyme A
DG(i-20:0/14:0/0:0) + Lauroyl-CoA => TG(i-20:0/14:0/12:0) + Coenzyme A
DG(i-20:0/14:0/0:0) + Tridecanoyl-CoA => TG(i-20:0/14:0/13:0) + Coenzyme A
DG(i-20:0/14:0/0:0) + Tetradecanoyl-CoA  => TG(i-20:0/14:0/14:0) + Coenzyme A
DG(i-20:0/14:0/0:0) + Pentadecanoyl-CoA => TG(i-20:0/14:0/15:0) + Coenzyme A
DG(i-20:0/14:0/0:0) + Palmityl-CoA => TG(i-20:0/14:0/16:0) + Coenzyme A
DG(i-20:0/14:0/0:0) + Heptadecanoyl-CoA => TG(i-20:0/14:0/17:0) + Coenzyme A
DG(i-20:0/14:0/0:0) + Stearoyl-CoA => TG(i-20:0/14:0/18:0) + Coenzyme A
DG(i-20:0/14:0/0:0) + Nonadecanoyl-CoA => TG(i-20:0/14:0/19:0) + Coenzyme A
DG(i-20:0/14:0/0:0) + Eicosanoyl-CoA => TG(i-20:0/14:0/20:0) + Coenzyme A
DG(i-20:0/14:0/0:0) + Heneicosanoyl-CoA => TG(i-20:0/14:0/21:0) + Coenzyme A
DG(i-20:0/14:0/0:0) + Docosanoyl-CoA => TG(i-20:0/14:0/22:0) + Coenzyme A
DG(i-20:0/14:0/0:0) + Octanoyl-CoA => TG(i-20:0/14:0/8:0) + Coenzyme A
DG(i-20:0/14:0/0:0) + Anteisotridecanoyl-CoA => TG(i-20:0/14:0/a-13:0) + Coenzyme A
DG(i-20:0/14:0/0:0) + Anteisopentadecanoyl-CoA => TG(i-20:0/14:0/a-15:0) + Coenzyme A
DG(i-20:0/14:0/0:0) + Anteisoheptadecanoyl-CoA => TG(i-20:0/14:0/a-17:0) + Coenzyme A
DG(i-20:0/14:0/0:0) + Anteisoheneicosanoyl-CoA => TG(i-20:0/14:0/a-21:0) + Coenzyme A
DG(i-20:0/14:0/0:0) + Anteisopentacosanoyl-CoA => TG(i-20:0/14:0/a-25:0) + Coenzyme A
DG(i-20:0/14:0/0:0) + Isododecanoyl-CoA => TG(i-20:0/14:0/i-12:0) + Coenzyme A
DG(i-20:0/14:0/0:0) + Isotridecanoyl-CoA => TG(i-20:0/14:0/i-13:0) + Coenzyme A
DG(i-20:0/14:0/0:0) + Isotetradecanoyl-CoA => TG(i-20:0/14:0/i-14:0) + Coenzyme A
DG(i-20:0/14:0/0:0) + Isopentadecanoyl-CoA => TG(i-20:0/14:0/i-15:0) + Coenzyme A
DG(i-20:0/14:0/0:0) + Isohexadecanoyl-CoA => TG(i-20:0/14:0/i-16:0) + Coenzyme A
DG(i-20:0/14:0/0:0) + Isoheptadecanoyl-CoA => TG(i-20:0/14:0/i-17:0) + Coenzyme A
DG(i-20:0/14:0/0:0) + Isooctadecanoyl-CoA => TG(i-20:0/14:0/i-18:0) + Coenzyme A
DG(i-20:0/14:0/0:0) + Isononadecanoyl-CoA => TG(i-20:0/14:0/i-19:0) + Coenzyme A
DG(i-20:0/14:0/0:0) + Isoheneicosanoyl-CoA => TG(i-20:0/14:0/i-21:0) + Coenzyme A
DG(i-20:0/14:0/0:0) + Isodocosanoyl-CoA => TG(i-20:0/14:0/i-22:0) + Coenzyme A
DG(i-20:0/14:0/0:0) + Isotetracosanoyl-CoA => TG(i-20:0/14:0/i-24:0) + Coenzyme A
DG(i-20:0/15:0/0:0) + Decanoyl-CoA => TG(i-20:0/15:0/10:0) + Coenzyme A
DG(i-20:0/15:0/0:0) + Lauroyl-CoA => TG(i-20:0/15:0/12:0) + Coenzyme A
DG(i-20:0/15:0/0:0) + Tridecanoyl-CoA => TG(i-20:0/15:0/13:0) + Coenzyme A
DG(i-20:0/15:0/0:0) + Tetradecanoyl-CoA  => TG(i-20:0/15:0/14:0) + Coenzyme A
DG(i-20:0/15:0/0:0) + Pentadecanoyl-CoA => TG(i-20:0/15:0/15:0) + Coenzyme A
DG(i-20:0/15:0/0:0) + Palmityl-CoA => TG(i-20:0/15:0/16:0) + Coenzyme A
DG(i-20:0/15:0/0:0) + Heptadecanoyl-CoA => TG(i-20:0/15:0/17:0) + Coenzyme A
DG(i-20:0/15:0/0:0) + Stearoyl-CoA => TG(i-20:0/15:0/18:0) + Coenzyme A
DG(i-20:0/15:0/0:0) + Nonadecanoyl-CoA => TG(i-20:0/15:0/19:0) + Coenzyme A
DG(i-20:0/15:0/0:0) + Eicosanoyl-CoA => TG(i-20:0/15:0/20:0) + Coenzyme A
DG(i-20:0/15:0/0:0) + Heneicosanoyl-CoA => TG(i-20:0/15:0/21:0) + Coenzyme A
DG(i-20:0/15:0/0:0) + Docosanoyl-CoA => TG(i-20:0/15:0/22:0) + Coenzyme A
DG(i-20:0/15:0/0:0) + Octanoyl-CoA => TG(i-20:0/15:0/8:0) + Coenzyme A
DG(i-20:0/15:0/0:0) + Anteisotridecanoyl-CoA => TG(i-20:0/15:0/a-13:0) + Coenzyme A
DG(i-20:0/15:0/0:0) + Anteisopentadecanoyl-CoA => TG(i-20:0/15:0/a-15:0) + Coenzyme A
DG(i-20:0/15:0/0:0) + Anteisoheptadecanoyl-CoA => TG(i-20:0/15:0/a-17:0) + Coenzyme A
DG(i-20:0/15:0/0:0) + Anteisoheneicosanoyl-CoA => TG(i-20:0/15:0/a-21:0) + Coenzyme A
DG(i-20:0/15:0/0:0) + Anteisopentacosanoyl-CoA => TG(i-20:0/15:0/a-25:0) + Coenzyme A
DG(i-20:0/15:0/0:0) + Isododecanoyl-CoA => TG(i-20:0/15:0/i-12:0) + Coenzyme A
DG(i-20:0/15:0/0:0) + Isotridecanoyl-CoA => TG(i-20:0/15:0/i-13:0) + Coenzyme A
DG(i-20:0/15:0/0:0) + Isotetradecanoyl-CoA => TG(i-20:0/15:0/i-14:0) + Coenzyme A
DG(i-20:0/15:0/0:0) + Isopentadecanoyl-CoA => TG(i-20:0/15:0/i-15:0) + Coenzyme A
DG(i-20:0/15:0/0:0) + Isohexadecanoyl-CoA => TG(i-20:0/15:0/i-16:0) + Coenzyme A
DG(i-20:0/15:0/0:0) + Isoheptadecanoyl-CoA => TG(i-20:0/15:0/i-17:0) + Coenzyme A
DG(i-20:0/15:0/0:0) + Isooctadecanoyl-CoA => TG(i-20:0/15:0/i-18:0) + Coenzyme A
DG(i-20:0/15:0/0:0) + Isononadecanoyl-CoA => TG(i-20:0/15:0/i-19:0) + Coenzyme A
DG(i-20:0/15:0/0:0) + Isoheneicosanoyl-CoA => TG(i-20:0/15:0/i-21:0) + Coenzyme A
DG(i-20:0/15:0/0:0) + Isodocosanoyl-CoA => TG(i-20:0/15:0/i-22:0) + Coenzyme A
DG(i-20:0/15:0/0:0) + Isotetracosanoyl-CoA => TG(i-20:0/15:0/i-24:0) + Coenzyme A
DG(i-20:0/16:0/0:0) + Decanoyl-CoA => TG(i-20:0/16:0/10:0) + Coenzyme A
DG(i-20:0/16:0/0:0) + Lauroyl-CoA => TG(i-20:0/16:0/12:0) + Coenzyme A
DG(i-20:0/16:0/0:0) + Tridecanoyl-CoA => TG(i-20:0/16:0/13:0) + Coenzyme A
DG(i-20:0/16:0/0:0) + Tetradecanoyl-CoA  => TG(i-20:0/16:0/14:0) + Coenzyme A
DG(i-20:0/16:0/0:0) + Pentadecanoyl-CoA => TG(i-20:0/16:0/15:0) + Coenzyme A
DG(i-20:0/16:0/0:0) + Palmityl-CoA => TG(i-20:0/16:0/16:0) + Coenzyme A
DG(i-20:0/16:0/0:0) + Heptadecanoyl-CoA => TG(i-20:0/16:0/17:0) + Coenzyme A
DG(i-20:0/16:0/0:0) + Stearoyl-CoA => TG(i-20:0/16:0/18:0) + Coenzyme A
DG(i-20:0/16:0/0:0) + Nonadecanoyl-CoA => TG(i-20:0/16:0/19:0) + Coenzyme A
DG(i-20:0/16:0/0:0) + Eicosanoyl-CoA => TG(i-20:0/16:0/20:0) + Coenzyme A
DG(i-20:0/16:0/0:0) + Heneicosanoyl-CoA => TG(i-20:0/16:0/21:0) + Coenzyme A
DG(i-20:0/16:0/0:0) + Docosanoyl-CoA => TG(i-20:0/16:0/22:0) + Coenzyme A
DG(i-20:0/16:0/0:0) + Octanoyl-CoA => TG(i-20:0/16:0/8:0) + Coenzyme A
DG(i-20:0/16:0/0:0) + Anteisotridecanoyl-CoA => TG(i-20:0/16:0/a-13:0) + Coenzyme A
DG(i-20:0/16:0/0:0) + Anteisopentadecanoyl-CoA => TG(i-20:0/16:0/a-15:0) + Coenzyme A
DG(i-20:0/16:0/0:0) + Anteisoheptadecanoyl-CoA => TG(i-20:0/16:0/a-17:0) + Coenzyme A
DG(i-20:0/16:0/0:0) + Anteisoheneicosanoyl-CoA => TG(i-20:0/16:0/a-21:0) + Coenzyme A
DG(i-20:0/16:0/0:0) + Anteisopentacosanoyl-CoA => TG(i-20:0/16:0/a-25:0) + Coenzyme A
DG(i-20:0/16:0/0:0) + Isododecanoyl-CoA => TG(i-20:0/16:0/i-12:0) + Coenzyme A
DG(i-20:0/16:0/0:0) + Isotridecanoyl-CoA => TG(i-20:0/16:0/i-13:0) + Coenzyme A
DG(i-20:0/16:0/0:0) + Isotetradecanoyl-CoA => TG(i-20:0/16:0/i-14:0) + Coenzyme A
DG(i-20:0/16:0/0:0) + Isopentadecanoyl-CoA => TG(i-20:0/16:0/i-15:0) + Coenzyme A
DG(i-20:0/16:0/0:0) + Isohexadecanoyl-CoA => TG(i-20:0/16:0/i-16:0) + Coenzyme A
DG(i-20:0/16:0/0:0) + Isoheptadecanoyl-CoA => TG(i-20:0/16:0/i-17:0) + Coenzyme A
DG(i-20:0/16:0/0:0) + Isooctadecanoyl-CoA => TG(i-20:0/16:0/i-18:0) + Coenzyme A
DG(i-20:0/16:0/0:0) + Isononadecanoyl-CoA => TG(i-20:0/16:0/i-19:0) + Coenzyme A
DG(i-20:0/16:0/0:0) + Isoheneicosanoyl-CoA => TG(i-20:0/16:0/i-21:0) + Coenzyme A
DG(i-20:0/16:0/0:0) + Isodocosanoyl-CoA => TG(i-20:0/16:0/i-22:0) + Coenzyme A
DG(i-20:0/16:0/0:0) + Isotetracosanoyl-CoA => TG(i-20:0/16:0/i-24:0) + Coenzyme A
DG(i-20:0/17:0/0:0) + Decanoyl-CoA => TG(i-20:0/17:0/10:0) + Coenzyme A
DG(i-20:0/17:0/0:0) + Lauroyl-CoA => TG(i-20:0/17:0/12:0) + Coenzyme A
DG(i-20:0/17:0/0:0) + Tridecanoyl-CoA => TG(i-20:0/17:0/13:0) + Coenzyme A
DG(i-20:0/17:0/0:0) + Tetradecanoyl-CoA  => TG(i-20:0/17:0/14:0) + Coenzyme A
DG(i-20:0/17:0/0:0) + Pentadecanoyl-CoA => TG(i-20:0/17:0/15:0) + Coenzyme A
DG(i-20:0/17:0/0:0) + Palmityl-CoA => TG(i-20:0/17:0/16:0) + Coenzyme A
DG(i-20:0/17:0/0:0) + Heptadecanoyl-CoA => TG(i-20:0/17:0/17:0) + Coenzyme A
DG(i-20:0/17:0/0:0) + Stearoyl-CoA => TG(i-20:0/17:0/18:0) + Coenzyme A
DG(i-20:0/17:0/0:0) + Nonadecanoyl-CoA => TG(i-20:0/17:0/19:0) + Coenzyme A
DG(i-20:0/17:0/0:0) + Eicosanoyl-CoA => TG(i-20:0/17:0/20:0) + Coenzyme A
DG(i-20:0/17:0/0:0) + Heneicosanoyl-CoA => TG(i-20:0/17:0/21:0) + Coenzyme A
DG(i-20:0/17:0/0:0) + Docosanoyl-CoA => TG(i-20:0/17:0/22:0) + Coenzyme A
DG(i-20:0/17:0/0:0) + Octanoyl-CoA => TG(i-20:0/17:0/8:0) + Coenzyme A
DG(i-20:0/17:0/0:0) + Anteisotridecanoyl-CoA => TG(i-20:0/17:0/a-13:0) + Coenzyme A
DG(i-20:0/17:0/0:0) + Anteisopentadecanoyl-CoA => TG(i-20:0/17:0/a-15:0) + Coenzyme A
DG(i-20:0/17:0/0:0) + Anteisoheptadecanoyl-CoA => TG(i-20:0/17:0/a-17:0) + Coenzyme A
DG(i-20:0/17:0/0:0) + Anteisoheneicosanoyl-CoA => TG(i-20:0/17:0/a-21:0) + Coenzyme A
DG(i-20:0/17:0/0:0) + Anteisopentacosanoyl-CoA => TG(i-20:0/17:0/a-25:0) + Coenzyme A
DG(i-20:0/17:0/0:0) + Isododecanoyl-CoA => TG(i-20:0/17:0/i-12:0) + Coenzyme A
DG(i-20:0/17:0/0:0) + Isotridecanoyl-CoA => TG(i-20:0/17:0/i-13:0) + Coenzyme A
DG(i-20:0/17:0/0:0) + Isotetradecanoyl-CoA => TG(i-20:0/17:0/i-14:0) + Coenzyme A
DG(i-20:0/17:0/0:0) + Isopentadecanoyl-CoA => TG(i-20:0/17:0/i-15:0) + Coenzyme A
DG(i-20:0/17:0/0:0) + Isohexadecanoyl-CoA => TG(i-20:0/17:0/i-16:0) + Coenzyme A
DG(i-20:0/17:0/0:0) + Isoheptadecanoyl-CoA => TG(i-20:0/17:0/i-17:0) + Coenzyme A
DG(i-20:0/17:0/0:0) + Isooctadecanoyl-CoA => TG(i-20:0/17:0/i-18:0) + Coenzyme A
DG(i-20:0/17:0/0:0) + Isononadecanoyl-CoA => TG(i-20:0/17:0/i-19:0) + Coenzyme A
DG(i-20:0/17:0/0:0) + Isoheneicosanoyl-CoA => TG(i-20:0/17:0/i-21:0) + Coenzyme A
DG(i-20:0/17:0/0:0) + Isodocosanoyl-CoA => TG(i-20:0/17:0/i-22:0) + Coenzyme A
DG(i-20:0/17:0/0:0) + Isotetracosanoyl-CoA => TG(i-20:0/17:0/i-24:0) + Coenzyme A
DG(i-20:0/18:0/0:0) + Decanoyl-CoA => TG(i-20:0/18:0/10:0) + Coenzyme A
DG(i-20:0/18:0/0:0) + Lauroyl-CoA => TG(i-20:0/18:0/12:0) + Coenzyme A
DG(i-20:0/18:0/0:0) + Tridecanoyl-CoA => TG(i-20:0/18:0/13:0) + Coenzyme A
DG(i-20:0/18:0/0:0) + Tetradecanoyl-CoA  => TG(i-20:0/18:0/14:0) + Coenzyme A
DG(i-20:0/18:0/0:0) + Pentadecanoyl-CoA => TG(i-20:0/18:0/15:0) + Coenzyme A
DG(i-20:0/18:0/0:0) + Palmityl-CoA => TG(i-20:0/18:0/16:0) + Coenzyme A
DG(i-20:0/18:0/0:0) + Heptadecanoyl-CoA => TG(i-20:0/18:0/17:0) + Coenzyme A
DG(i-20:0/18:0/0:0) + Stearoyl-CoA => TG(i-20:0/18:0/18:0) + Coenzyme A
DG(i-20:0/18:0/0:0) + Nonadecanoyl-CoA => TG(i-20:0/18:0/19:0) + Coenzyme A
DG(i-20:0/18:0/0:0) + Eicosanoyl-CoA => TG(i-20:0/18:0/20:0) + Coenzyme A
DG(i-20:0/18:0/0:0) + Heneicosanoyl-CoA => TG(i-20:0/18:0/21:0) + Coenzyme A
DG(i-20:0/18:0/0:0) + Docosanoyl-CoA => TG(i-20:0/18:0/22:0) + Coenzyme A
DG(i-20:0/18:0/0:0) + Octanoyl-CoA => TG(i-20:0/18:0/8:0) + Coenzyme A
DG(i-20:0/18:0/0:0) + Anteisotridecanoyl-CoA => TG(i-20:0/18:0/a-13:0) + Coenzyme A
DG(i-20:0/18:0/0:0) + Anteisopentadecanoyl-CoA => TG(i-20:0/18:0/a-15:0) + Coenzyme A
DG(i-20:0/18:0/0:0) + Anteisoheptadecanoyl-CoA => TG(i-20:0/18:0/a-17:0) + Coenzyme A
DG(i-20:0/18:0/0:0) + Anteisoheneicosanoyl-CoA => TG(i-20:0/18:0/a-21:0) + Coenzyme A
DG(i-20:0/18:0/0:0) + Anteisopentacosanoyl-CoA => TG(i-20:0/18:0/a-25:0) + Coenzyme A
DG(i-20:0/18:0/0:0) + Isododecanoyl-CoA => TG(i-20:0/18:0/i-12:0) + Coenzyme A
DG(i-20:0/18:0/0:0) + Isotridecanoyl-CoA => TG(i-20:0/18:0/i-13:0) + Coenzyme A
DG(i-20:0/18:0/0:0) + Isotetradecanoyl-CoA => TG(i-20:0/18:0/i-14:0) + Coenzyme A
DG(i-20:0/18:0/0:0) + Isopentadecanoyl-CoA => TG(i-20:0/18:0/i-15:0) + Coenzyme A
DG(i-20:0/18:0/0:0) + Isohexadecanoyl-CoA => TG(i-20:0/18:0/i-16:0) + Coenzyme A
DG(i-20:0/18:0/0:0) + Isoheptadecanoyl-CoA => TG(i-20:0/18:0/i-17:0) + Coenzyme A
DG(i-20:0/18:0/0:0) + Isooctadecanoyl-CoA => TG(i-20:0/18:0/i-18:0) + Coenzyme A
DG(i-20:0/18:0/0:0) + Isononadecanoyl-CoA => TG(i-20:0/18:0/i-19:0) + Coenzyme A
DG(i-20:0/18:0/0:0) + Isoheneicosanoyl-CoA => TG(i-20:0/18:0/i-21:0) + Coenzyme A
DG(i-20:0/18:0/0:0) + Isodocosanoyl-CoA => TG(i-20:0/18:0/i-22:0) + Coenzyme A
DG(i-20:0/18:0/0:0) + Isotetracosanoyl-CoA => TG(i-20:0/18:0/i-24:0) + Coenzyme A
DG(i-20:0/19:0/0:0) + Decanoyl-CoA => TG(i-20:0/19:0/10:0) + Coenzyme A
DG(i-20:0/19:0/0:0) + Lauroyl-CoA => TG(i-20:0/19:0/12:0) + Coenzyme A
DG(i-20:0/19:0/0:0) + Tridecanoyl-CoA => TG(i-20:0/19:0/13:0) + Coenzyme A
DG(i-20:0/19:0/0:0) + Tetradecanoyl-CoA  => TG(i-20:0/19:0/14:0) + Coenzyme A
DG(i-20:0/19:0/0:0) + Pentadecanoyl-CoA => TG(i-20:0/19:0/15:0) + Coenzyme A
DG(i-20:0/19:0/0:0) + Palmityl-CoA => TG(i-20:0/19:0/16:0) + Coenzyme A
DG(i-20:0/19:0/0:0) + Heptadecanoyl-CoA => TG(i-20:0/19:0/17:0) + Coenzyme A
DG(i-20:0/19:0/0:0) + Stearoyl-CoA => TG(i-20:0/19:0/18:0) + Coenzyme A
DG(i-20:0/19:0/0:0) + Nonadecanoyl-CoA => TG(i-20:0/19:0/19:0) + Coenzyme A
DG(i-20:0/19:0/0:0) + Eicosanoyl-CoA => TG(i-20:0/19:0/20:0) + Coenzyme A
DG(i-20:0/19:0/0:0) + Heneicosanoyl-CoA => TG(i-20:0/19:0/21:0) + Coenzyme A
DG(i-20:0/19:0/0:0) + Docosanoyl-CoA => TG(i-20:0/19:0/22:0) + Coenzyme A
DG(i-20:0/19:0/0:0) + Octanoyl-CoA => TG(i-20:0/19:0/8:0) + Coenzyme A
DG(i-20:0/19:0/0:0) + Anteisotridecanoyl-CoA => TG(i-20:0/19:0/a-13:0) + Coenzyme A
DG(i-20:0/19:0/0:0) + Anteisopentadecanoyl-CoA => TG(i-20:0/19:0/a-15:0) + Coenzyme A
DG(i-20:0/19:0/0:0) + Anteisoheptadecanoyl-CoA => TG(i-20:0/19:0/a-17:0) + Coenzyme A
DG(i-20:0/19:0/0:0) + Anteisoheneicosanoyl-CoA => TG(i-20:0/19:0/a-21:0) + Coenzyme A
DG(i-20:0/19:0/0:0) + Anteisopentacosanoyl-CoA => TG(i-20:0/19:0/a-25:0) + Coenzyme A
DG(i-20:0/19:0/0:0) + Isododecanoyl-CoA => TG(i-20:0/19:0/i-12:0) + Coenzyme A
DG(i-20:0/19:0/0:0) + Isotridecanoyl-CoA => TG(i-20:0/19:0/i-13:0) + Coenzyme A
DG(i-20:0/19:0/0:0) + Isotetradecanoyl-CoA => TG(i-20:0/19:0/i-14:0) + Coenzyme A
DG(i-20:0/19:0/0:0) + Isopentadecanoyl-CoA => TG(i-20:0/19:0/i-15:0) + Coenzyme A
DG(i-20:0/19:0/0:0) + Isohexadecanoyl-CoA => TG(i-20:0/19:0/i-16:0) + Coenzyme A
DG(i-20:0/19:0/0:0) + Isoheptadecanoyl-CoA => TG(i-20:0/19:0/i-17:0) + Coenzyme A
DG(i-20:0/19:0/0:0) + Isooctadecanoyl-CoA => TG(i-20:0/19:0/i-18:0) + Coenzyme A
DG(i-20:0/19:0/0:0) + Isononadecanoyl-CoA => TG(i-20:0/19:0/i-19:0) + Coenzyme A
DG(i-20:0/19:0/0:0) + Isoheneicosanoyl-CoA => TG(i-20:0/19:0/i-21:0) + Coenzyme A
DG(i-20:0/19:0/0:0) + Isodocosanoyl-CoA => TG(i-20:0/19:0/i-22:0) + Coenzyme A
DG(i-20:0/19:0/0:0) + Isotetracosanoyl-CoA => TG(i-20:0/19:0/i-24:0) + Coenzyme A
DG(i-20:0/20:0/0:0) + Decanoyl-CoA => TG(i-20:0/20:0/10:0) + Coenzyme A
DG(i-20:0/20:0/0:0) + Lauroyl-CoA => TG(i-20:0/20:0/12:0) + Coenzyme A
DG(i-20:0/20:0/0:0) + Tridecanoyl-CoA => TG(i-20:0/20:0/13:0) + Coenzyme A
DG(i-20:0/20:0/0:0) + Tetradecanoyl-CoA  => TG(i-20:0/20:0/14:0) + Coenzyme A
DG(i-20:0/20:0/0:0) + Pentadecanoyl-CoA => TG(i-20:0/20:0/15:0) + Coenzyme A
DG(i-20:0/20:0/0:0) + Palmityl-CoA => TG(i-20:0/20:0/16:0) + Coenzyme A
DG(i-20:0/20:0/0:0) + Heptadecanoyl-CoA => TG(i-20:0/20:0/17:0) + Coenzyme A
DG(i-20:0/20:0/0:0) + Stearoyl-CoA => TG(i-20:0/20:0/18:0) + Coenzyme A
DG(i-20:0/20:0/0:0) + Nonadecanoyl-CoA => TG(i-20:0/20:0/19:0) + Coenzyme A
DG(i-20:0/20:0/0:0) + Eicosanoyl-CoA => TG(i-20:0/20:0/20:0) + Coenzyme A
DG(i-20:0/20:0/0:0) + Heneicosanoyl-CoA => TG(i-20:0/20:0/21:0) + Coenzyme A
DG(i-20:0/20:0/0:0) + Docosanoyl-CoA => TG(i-20:0/20:0/22:0) + Coenzyme A
DG(i-20:0/20:0/0:0) + Octanoyl-CoA => TG(i-20:0/20:0/8:0) + Coenzyme A
DG(i-20:0/20:0/0:0) + Anteisotridecanoyl-CoA => TG(i-20:0/20:0/a-13:0) + Coenzyme A
DG(i-20:0/20:0/0:0) + Anteisopentadecanoyl-CoA => TG(i-20:0/20:0/a-15:0) + Coenzyme A
DG(i-20:0/20:0/0:0) + Anteisoheptadecanoyl-CoA => TG(i-20:0/20:0/a-17:0) + Coenzyme A